# Cardiolipin Biosynthesis CL(18:2(9Z,12Z)/18:2(9Z,12Z)/18:0/18:2(9Z,12Z)) (SMP0657553)

Organism: Rattus norvegicus
Category: Metabolite Pathway / Metabolic
Propagated by homology from SMP0217652

## Description
Cardiolipin (CL) is an important component of the inner mitochondrial membrane where it constitutes about 20% of the total lipid composition. It is essential for the optimal function of numerous enzymes that are involved in mitochondrial energy metabolism (Wikipedia). Cardiolipin biosynthesis occurs mainly in the mitochondria, but there also exists an alternative synthesis route for CDP-diacylglycerol that takes place in the endoplasmic reticulum. This second route may supplement this pathway. All membrane-localized enzymes are coloured dark green in the image. First, dihydroxyacetone phosphate (or glycerone phosphate) from glycolysis is used by the cytosolic enzyme glycerol-3-phosphate dehydrogenase [NAD(+)] to synthesize sn-glycerol 3-phosphate. Second, the mitochondrial outer membrane enzyme glycerol-3-phosphate acyltransferase esterifies an acyl-group to the sn-1 position of sn-glycerol 3-phosphate to form 1-acyl-sn-glycerol 3-phosphate (lysophosphatidic acid or LPA). Third, the enzyme 1-acyl-sn-glycerol-3-phosphate acyltransferase converts LPA into phosphatidic acid (PA or 1,2-diacyl-sn-glycerol 3-phosphate) by esterifying an acyl-group to the sn-2 position of the glycerol backbone. PA is then transferred to the inner mitochondrial membrane to continue cardiolipin synthesis. Fourth, magnesium-dependent phosphatidate cytidylyltransferase catalyzes the conversion of PA into CDP-diacylglycerol. Fifth, CDP-diacylglycerol--glycerol-3-phosphate 3-phosphatidyltransferase synthesizes phosphatidylglycerophosphate (PGP). Sixth, phosphatidylglycerophosphatase and protein-tyrosine phosphatase dephosphorylates PGP to form phosphatidylglycerol (PG). Last, cardiolipin synthase catalyzes the synthesis of cardiolipin by transferring a phosphatidyl group from a second CDP-diacylglycerol to PG. It requires a divalent metal cation cofactor.

## References
PMID 15057822, PMID 22673903, PMID 15489334, PMID 15632090